Valine, leucine, and isoleucine metabolism in Bacteroides ovatus ATCC 8483
Subsystem of M_Bacteroides_ovatus_ATCC_8483 (IdunBurgos/SteadierCom-Case-Studies), a genome-scale metabolic model of Bacteroides ovatus ATCC 8483. It holds 23 reactions and 12 genes.
The model file names no subsystems; reactions are grouped by the subsystem or pathway that their identifiers have in BiGG, VMH, KEGG or MetaCyc, so a group may be only a fragment of its pathway.

1. (S)-2-Aceto-2-hydroxybutanoate pyruvate-lyase (carboxylating) (ACHBPL), EC 2.2.1.6
   2-Oxobutanoate + Hydroxy ethyl Thiamin diphosphate ⇌ (S)-2-Aceto-2-hydroxybutanoate + Thiamine diphosphate  (cytoplasm)
   Genes: 411476.11.2781_6.peg or 411476.11.2782_7.peg
   MetaNetX MNXR79679

2. (S)-2-Aceto-2-hydroxybutanoate isomerase (2AHBUTI), EC 1.1.1.86, 5.4.99.3
   (S)-2-Aceto-2-hydroxybutanoate ⇌ (R)-3-Hydroxy-3-methyl-2-oxopentanoate  (cytoplasm)
   Genes: 411476.11.peg.2784
   MetaNetX MNXR76597

3. (R)-2,3-Dihydroxy-3-methylpentanoate:NADP+ oxidoreductase (23DHMPO), EC 1.1.1.86
   (R)-2,3-Dihydroxy-3-methylpentanoate + NADP+ ⇌ (R)-3-Hydroxy-3-methyl-2-oxopentanoate + H+ + NADPH  (cytoplasm)
   Genes: 411476.11.peg.2784
   MetaNetX MNXR83171

4. ketol-acid reductoisomerase (2-Acetolactate) (KARA2), EC 1.1.1.86
   (S)-2-Aceto-2-hydroxybutanoate + H+ + NADPH ⇌ (R)-2,3-Dihydroxy-3-methylpentanoate + NADP+  (cytoplasm)
   Genes: 411476.11.2784.peg

5. Dihydroxy-acid dehydratase (2,3-dihydroxy-3-methylpentanoate) (DHAD2), EC 4.2.1.9
   (R)-2,3-Dihydroxy-3-methylpentanoate → 3-methyl-2-oxopentanoate + H2O  (cytoplasm)
   Genes: 411476.11.2779.peg
   MetaNetX MNXR79704

6. Isoleucine Transaminase (ILETA), EC 2.6.1.42
   2-Oxoglutarate + L-isoleucine ⇌ 3-methyl-2-oxopentanoate + L-glutamate  (cytoplasm)
   Genes: 411476.11.1378_18.peg or 411476.11.3123_18.peg
   Rhea 24804; KEGG R02199; MetaNetX MNXR96228

7. Leucine Transaminase (LEUTA), EC 2.6.1.42, 2.6.1.6, 2.6.1.67
   2-Oxoglutarate + L-leucine ⇌ 4-methyl-2-oxopentanoate + L-glutamate  (cytoplasm)
   Genes: 411476.11.1378_18.peg or 411476.11.3123_18.peg
   Rhea 18324; KEGG R01090; MetaNetX MNXR96229

8. Valine Transaminase (VALTA), EC 2.6.1.42, 2.6.1.6
   2-Oxoglutarate + L-valine ⇌ 3-methyl-2-oxobutanoate + L-glutamate  (cytoplasm)
   Genes: 411476.11.1378_18.peg or 411476.11.3123_18.peg
   KEGG R01214; MetaNetX MNXR96230

9. 3-methyl-2-oxobutanoate synthase (3MOBS), EC 2.3.3.13, 4.1.3.12
   3-Carboxy-3-hydroxy-4-methylpentanoate + CoA + H+ ⇌ 3-methyl-2-oxobutanoate + Acetyl-CoA + H2O  (cytoplasm)
   Genes: 411476.11.3928.peg
   MetaNetX MNXR3135

10. Alpha-ketovalerate biosynthesis (AKVALS)
   2-Oxobutanoate + Acetyl-CoA + H2O + NAD+ → alpha-Ketovalerate + CO2 + CoA + H+ + NADH  (cytoplasm)

11. L-norvaline biosynthesis (NORVALS)
   alpha-Ketovalerate + NADH + Ammonium → H2O + NAD+ + L-Norvaline  (cytoplasm)

12. L-norvaline decarboxylase (NORVALDC)
   H+ + L-Norvaline → n-butylamine + CO2  (cytoplasm)

13. citramalate synthase (CITRAMALS)
   Acetyl-CoA + H2O + Pyruvate → (R)-2-Methylmalate + CoA + H+  (cytoplasm)
   Genes: 411476.11.3925.peg

14. dihydroxy-acid dehydratase (2,3-dihydroxy-3-methylbutanoate) (DHAD1), EC 4.2.1.9
   (R)-2,3-Dihydroxy-3-methylbutanoate → 3-methyl-2-oxobutanoate + H2O  (cytoplasm)
   Genes: 411476.11.2779.peg
   MetaNetX MNXR68691

15. 3-isopropylmalate dehydrogenase (EC 1.1.1.85) (IPMDr)
   3-Carboxy-2-hydroxy-4-methylpentanoate + NAD+ ⇌ 3-Carboxy-4-methyl-2-oxopentanoate + H+ + NADH  (cytoplasm)
   Genes: 411476.11.3924.peg
   MetaNetX MNXR3132

16. 2-Oxo-4-methyl-3-carboxypentanoate decarboxylation (OMCDC), EC 1.1.1.85
   3-Carboxy-4-methyl-2-oxopentanoate + H+ → 4-methyl-2-oxopentanoate + CO2  (cytoplasm)
   MetaNetX MNXR3962

17. 3-isopropylmalate dehydratase (IPPMIa), EC 4.2.1.33
   3-Carboxy-2-hydroxy-4-methylpentanoate ⇌ 2-Isopropylmaleate + H2O  (cytoplasm)
   Genes: 411476.11.3926_16.peg or 411476.11.3927_15.peg
   MetaNetX MNXR3134

18. 2-isopropylmalate hydratase (IPPMIb), EC 4.2.1.33
   2-Isopropylmaleate + H2O ⇌ 3-Carboxy-3-hydroxy-4-methylpentanoate  (cytoplasm)
   Genes: 411476.11.3926_16.peg or 411476.11.3927_15.peg
   MetaNetX MNXR3133

19. ketol-acid reductoisomerase (2,3-dihydroxy-3-methylbutanoate) (KARA1), EC 1.1.1.86
   (R)-2,3-Dihydroxy-3-methylbutanoate + NADP+ ⇌ (S)-2-Acetolactate + H+ + NADPH  (cytoplasm)
   Genes: 411476.11.2784.peg
   MetaNetX MNXR69294

20. (S)-2-Acetolactate isomerase (ALACI), EC 5.4.99.3, 1.1.1.86
   (S)-2-Acetolactate ⇌ 2-Oxo-3-hydroxyisovalerate  (cytoplasm)
   Genes: 411476.11.2784.peg
   MetaNetX MNXR74397

21. ketol-acid reductoisomerase (2,3-dihydroxy-3-methylbutanoate) (KARA3), EC 1.1.1.86
   (R)-2,3-Dihydroxy-3-methylbutanoate + NADP+ ⇌ 2-Oxo-3-hydroxyisovalerate + H+ + NADPH  (cytoplasm)
   Genes: 411476.11.2784.peg
   MetaNetX MNXR74267

22. Leucine oxidation by gut bacteria (LEUO)
   2 H2O + 3 L-leucine → CO2 + 2 Isocaproate + Isovalerate, 3-Methylbutanoate + 3 Ammonium  (cytoplasm)

23. Valine oxidation by gut bacteria (VALO)
   4 H2O + 5 L-valine → CO2 + H+ + 6 Isobutyrate, 2-Methylpropanoate + 5 Ammonium  (cytoplasm)

Genes: 411476.11.peg.2784, 411476.11.3928.peg, 411476.11.2781_6.peg, 411476.11.2782_7.peg, 411476.11.2784.peg, 411476.11.3925.peg, 411476.11.2779.peg, 411476.11.1378_18.peg, 411476.11.3123_18.peg, 411476.11.3924.peg, 411476.11.3926_16.peg, 411476.11.3927_15.peg